# Histidine metabolism - Selenomonas sp. oral taxon 136
KEGG pathway selo00340
Organism: Selenomonas sp. oral taxon 136 (Prokaryotes > Bacteria > other Bacillota > Selenomonas)
Derived from the reference map by orthology, which does not show that the pathway is active here.
Class: Metabolism > Amino acid metabolism

Histidine biosynthesis, PRPP => histidine (module M00026, complete in this genome):
1) 5-Phospho-alpha-D-ribose 1-diphosphate <=> 1-(5-Phospho-D-ribosyl)-ATP. 1-(5-Phospho-D-ribosyl)-ATP + Diphosphate <=> ATP + 5-Phospho-alpha-D-ribose 1-diphosphate (R01071, EC 2.4.2.17). Catalysed by ATP phosphoribosyltransferase: AXE86_11250; ATP phosphoribosyltransferase regulatory subunit: AXE86_11265.
2) 1-(5-Phospho-D-ribosyl)-ATP => Phosphoribosyl-AMP. 1-(5-Phospho-D-ribosyl)-ATP + H2O <=> Phosphoribosyl-AMP + Diphosphate (R04035, EC 3.6.1.31). Catalysed by phosphoribosyl-AMP cyclohydrolase / phosphoribosyl-ATP pyrophosphohydrolase: AXE86_11215.
3) Phosphoribosyl-AMP => 5-(5-Phospho-D-ribosylaminoformimino)-1-(5-phosphoribosyl)-imidazole-4-carboxamide. Phosphoribosyl-AMP + H2O <=> 5-(5-Phospho-D-ribosylaminoformimino)-1-(5-phosphoribosyl)-imidazole-4-carboxamide (R04037, EC 3.5.4.19). Catalysed by phosphoribosyl-AMP cyclohydrolase / phosphoribosyl-ATP pyrophosphohydrolase: AXE86_11215.
4) 5-(5-Phospho-D-ribosylaminoformimino)-1-(5-phosphoribosyl)-imidazole-4-carboxamide <=> N-(5'-Phospho-D-1'-ribulosylformimino)-5-amino-1-(5''-phospho-D-ribosyl)-4-imidazolecarboxamide (R04640, EC 5.3.1.16). Catalysed by phosphoribosylformimino-5-aminoimidazole carboxamide ribotide isomerase: AXE86_11225.
5) N-(5'-Phospho-D-1'-ribulosylformimino)-5-amino-1-(5''-phospho-D-ribosyl)-4-imidazolecarboxamide => D-erythro-1-(Imidazol-4-yl)glycerol 3-phosphate. N-(5'-Phospho-D-1'-ribulosylformimino)-5-amino-1-(5''-phospho-D-ribosyl)-4-imidazolecarboxamide + L-Glutamine <=> D-erythro-1-(Imidazol-4-yl)glycerol 3-phosphate + 1-(5'-Phosphoribosyl)-5-amino-4-imidazolecarboxamide + L-Glutamate (R04558, EC 4.3.2.10). Catalysed by imidazole glycerol-phosphate synthase subunit HisF: AXE86_11220; imidazole glycerol-phosphate synthase subunit HisH: AXE86_11230.
6) D-erythro-1-(Imidazol-4-yl)glycerol 3-phosphate => 3-(Imidazol-4-yl)-2-oxopropyl phosphate. D-erythro-1-(Imidazol-4-yl)glycerol 3-phosphate <=> 3-(Imidazol-4-yl)-2-oxopropyl phosphate + H2O (R03457, EC 4.2.1.19). Catalysed by imidazoleglycerol-phosphate dehydratase: hisB (AXE86_11235).
7) 3-(Imidazol-4-yl)-2-oxopropyl phosphate <=> L-Histidinol phosphate. L-Histidinol phosphate + 2-Oxoglutarate <=> 3-(Imidazol-4-yl)-2-oxopropyl phosphate + L-Glutamate (R03243, EC 2.6.1.9). Catalysed by histidinol-phosphate aminotransferase: AXE86_11240.
8) L-Histidinol phosphate => L-Histidinol. L-Histidinol phosphate + H2O <=> L-Histidinol + Orthophosphate (R03013, EC 3.1.3.15). Catalysed by histidinol-phosphatase (PHP family): AXE86_03485, AXE86_08835.
9) L-Histidinol => L-Histidinal. L-Histidinol + NAD+ <=> L-Histidinal + NADH + H+ (R03012, EC 1.1.1.23). Catalysed by histidinol dehydrogenase: AXE86_11245.
10) L-Histidinal => L-Histidine. L-Histidinal + H2O + NAD+ <=> L-Histidine + NADH + H+ (R01163, EC 1.1.1.23). Catalysed by histidinol dehydrogenase: AXE86_11245.

Modules complete in this genome:
- Histidine biosynthesis, PRPP => histidine (M00026)
